3-methylbutanol biosynthesis (engineered) in an organism or community that the file does not name
Subsystem of SRR22360841_bin.2 (ParkinsonLab/Chicken_microbiome), a genome-scale metabolic model of an organism or community that the file does not name. It holds 20 reactions and 3 genes.

- NAD + Ethanol ⇌ H+ + NADH + Acetaldehyde in the cytosol. Ethanol:NAD+ oxidoreductase (EC 1.1.1.1), encoded by k141_9955_6_1184.
- NAD + D-erythro-3-Methylmalate → NADH + 2-Oxobutyrate + CO2 in the cytosol. (2R,3S)-3-methylmalate:NAD+ oxidoreductase (EC 1.1.1.85), encoded by k141_4507_1064_48.
- NAD + Glycerol ⇌ H+ + NADH + D-Glyceraldehyde in the cytosol. Glycerol:NAD+ oxidoreductase (EC 1.1.1.1), encoded by k141_6732_899_123 or k141_9955_6_1184.
- NAD + Retinol ⇌ H+ + NADH + Retinal in the cytosol. Retinol:NAD+ oxidoreductase (EC 1.1.1.1), encoded by k141_9955_6_1184.
- H+ + NADH + Propanal ⇌ NAD + Optal in the cytosol. Propane-1,3-diol:NAD+ 1-oxidoreductase (EC 1.1.1.1), encoded by k141_9955_6_1184.
- NAD + 2-phenylethanol ⇌ H+ + NADH + alpha-Tolualdehyde in the cytosol. Phenylethylalcohol:NAD+ oxidoreductase (EC 1.1.1.1), encoded by k141_9955_6_1184.
- NAD + Tyrosol ⇌ H+ + NADH + 4-Hydroxyphenylacetaldehyde in the cytosol. 4-Hydroxyphenylethanol:NAD+ oxidoreductase (EC 1.1.1.1), encoded by k141_9955_6_1184.
- NAD + 3-Isopropylmalate ⇌ H+ + NADH + 2-isopropyl-3-oxosuccinate in the cytosol. 3-Isopropylmalate:NAD+ oxidoreductase (EC 1.1.1.85), encoded by k141_4507_1064_48.
- NAD + 5beta-Cholestane-3alpha,7alpha,26-triol ⇌ H+ + NADH + 3alpha,7alpha-Dihydroxy-5beta-cholestan-26-al in the cytosol. rxn03282 (EC 1.1.1.1), encoded by k141_9955_6_1184.
- NAD + 3,4-Dihydroxyphenylethyleneglycol ⇌ H+ + NADH + 3,4-Dihydroxymandelaldehyde in the cytosol. 3,4-Dihydroxyphenylethyleneglycol:NAD+ oxidoreductase (EC 1.1.1.1), encoded by k141_9955_6_1184.
- NAD + Isoamyl alcohol ⇌ H+ + NADH + 3-Methylbutanal in the cytosol. 3-Methylbutanol:NAD(P) oxidoreductase (EC 1.1.1.1), encoded by k141_9955_6_1184.
- NAD + 1-Naphthalenemethanol ⇌ H+ + NADH + 1-Naphthaldehyde in the cytosol. 1-hydroxymethylnaphthalene:NAD+ oxidoreductase (EC 1.1.1.1), encoded by k141_9955_6_1184.
- NAD + (2-Naphthyl)methanol ⇌ H+ + NADH + 2-Naphthaldehyde in the cytosol. (2-naphthyl)methanol:NAD+ oxidoreductase (EC 1.1.1.1), encoded by k141_9955_6_1184.
- H+ + NADH + Chloral hydrate → H2O + NAD + Trichloroethanol in the cytosol. Trichloroethanol:NAD+ oxidoreductase (EC 1.1.1.1), encoded by k141_9955_6_1184.
- NAD + 3-Isopropylmalate → NADH + CO2 + 4MOP in the cytosol. 3-isopropylmalate dehydrogenase (EC 1.1.1.85), encoded by k141_4507_1064_48.
- H+ + NADH + Aldophosphamide ⇌ NAD + Alcophosphamide in the cytosol. alcophosphamide:NAD+ oxidoreductase (EC 1.1.1.1), encoded by k141_9955_6_1184.
- NAD + 2-Phenyl-1,3-propanediol monocarbamate ⇌ H+ + NADH + 3-Carbamoyl-2-phenylpropionaldehyde in the cytosol. 2-phenyl-1,3-propanediol monocarbamate:NAD+ oxidoreductase (EC 1.1.1.1), encoded by k141_9955_6_1184.
- NAD + 4-Hydroxy-5-phenyltetrahydro-1,3-oxazin-2-one ⇌ H+ + NADH + 5-Phenyl-1,3-oxazinane-2,4-dione in the cytosol. 4-hydroxy-5-phenyltetrahydro-1,3-oxazin-2-one:NAD+ oxidoreductase (EC 1.1.1.1), encoded by k141_9955_6_1184.
- NAD + trans-3-Chloro-2-propene-1-ol ⇌ H+ + NADH + 3-Chloroallyl aldehyde in the cytosol. trans-3-Chloro-2-propene-1-ol:NAD+ oxidoreductase (EC 1.1.1.1), encoded by k141_9955_6_1184.
- NAD + cis-3-Chloro-2-propene-1-ol ⇌ H+ + NADH + cis-3-Chloroallyl aldehyde in the cytosol. cis-3-Chloro-2-propene-1-ol:NAD+ oxidoreductase (EC 1.1.1.1), encoded by k141_9955_6_1184.

Genes: k141_9955_6_1184, k141_4507_1064_48, k141_6732_899_123